De Novo Triacylglycerol Biosynthesis TG(20:1(11Z)/24:0/24:0) (SMP0076468, PW077484)

Organism: Bos taurus
Category: Metabolic

Summary
A triglyceride (TG, triacylglycerol, TAG, or triacylglyceride) is an ester derived from glycerol and three fatty acids. Triglycerides are the main constituents of body fat in humans and other animals, as well as vegetable fat. They are also present in the blood to enable the bidirectional transference of adipose fat and blood glucose from the liver, and are a major component of human skin oils (Wikipedia). De novo biosynthesis of triglycerides is also known as the phosphatidic acid pathway, and it is mainly associated with the liver and adipose tissue. All membrane-localized enzymes are coloured dark green in the image. First, dihydroxyacetone phosphate (or glycerone phosphate) from glycolysis is used by the cytosolic enzyme glycerol-3-phosphate dehydrogenase [NAD(+)] to synthesize sn-glycerol 3-phosphate. Second, the mitochondrial outer membrane enzyme glycerol-3-phosphate acyltransferase esterifies an acyl-group to the sn-1 position of sn-glycerol 3-phosphate to form 1-acyl-sn-glycerol 3-phosphate (lysophosphatidic acid or LPA). The next three steps are localized to the endoplasmic reticulum membrane. The enzyme 1-acyl-sn-glycerol-3-phosphate acyltransferase converts LPA into phosphatidic acid (1,2-diacyl-sn-glycerol 3-phosphate) by esterifying an acyl-group to the sn-2 position of the glycerol backbone. Next, magnesium-dependent phosphatidate phosphatase catalyzes the conversion of phosphatidic acid into diacylglycerol. Last, the enzyme diacylglycerol O-acyltransferase synthesizes triacylglycerol from diacylglycerol and a fatty acyl-CoA.

Steps
1. NADH + Dihydroxyacetone phosphate + Hydrogen Ion => NAD + Glycerol 3-phosphate; catalysed by Glycerol-3-phosphate dehydrogenase [NAD(+)], cytoplasmic (GPD1)
2. Gondoyl-CoA + Glycerol 3-phosphate => Coenzyme A + LPA(20:1(11Z)/0:0); catalysed by Dihydroxyacetone phosphate acyltransferase (GNPAT)
3. Transport: LPA(20:1(11Z)/0:0) [Mitochondrial Outer Membrane] => LPA(20:1(11Z)/0:0) [Endoplasmic Reticulum Membrane]
4. Tetracosanoyl-CoA + LPA(20:1(11Z)/0:0) => Coenzyme A + PA(20:1(11Z)/24:0); catalysed by 1-acyl-sn-glycerol-3-phosphate acyltransferase alpha (AGPAT1)
5. Water + PA(20:1(11Z)/24:0) => DG(20:1(11Z)/24:0/0:0) + Phosphate; catalysed by Lipin 1 (LPIN1)
6. Tetracosanoyl-CoA + DG(20:1(11Z)/24:0/0:0) => Coenzyme A + TG(20:1(11Z)/24:0/24:0); catalysed by Diacylglycerol O-acyltransferase 1 (DGAT1)

Linked pathways
Glycolysis via Dihydroxyacetone phosphate

Proteins
Glycerol-3-phosphate dehydrogenase [NAD(+)], cytoplasmic (GPD1, Q5EA88); Dihydroxyacetone phosphate acyltransferase (GNPAT, A4IF87); Lipin 1 (LPIN1, E1BPE8); Diacylglycerol O-acyltransferase 1 (DGAT1, Q8MK44); 1-acyl-sn-glycerol-3-phosphate acyltransferase alpha (AGPAT1, Q95JH2)

Metabolites
Coenzyme A; DG(20:1(11Z)/24:0/0:0); Dihydroxyacetone phosphate; Glycerol 3-phosphate; Gondoyl-CoA; Hydrogen Ion; LPA(20:1(11Z)/0:0); NAD; NADH; PA(20:1(11Z)/24:0); Phosphate; TG(20:1(11Z)/24:0/24:0); Tetracosanoyl-CoA; Water

References
PMID 8944226